Degradation of aromatic compounds - Streptomyces coelicolor
KEGG pathway sco01220
Organism: Streptomyces coelicolor (Prokaryotes > Bacteria > Actinomycetota > Streptomyces)
The steps and any description are KEGG's general ones. This genome's genes are matched to them by orthology.
Class: Pathway map

Xylene degradation, xylene => methylbenzoate (module M00537, partly present):
1) p-Xylene => 4-Methylbenzyl alcohol. Reaction R05288. No gene is listed for this step.
2) 4-Methylbenzyl alcohol => p-Tolualdehyde. 4-Methylbenzyl alcohol + NAD+ <=> p-Tolualdehyde + NADH + H+ (R05282, EC 1.1.1.90). Catalysed by aryl-alcohol dehydrogenase: SC9B5.09 (SCO6442), SC6A5.31c (SCO6782).
3) p-Tolualdehyde => Toluate. p-Tolualdehyde + NADP+ + H2O <=> Toluate + NADPH + H+ (R05289, EC 1.2.1.28). Catalysed by benzaldehyde dehydrogenase (NAD): SC6D11.32c (SCO7436).
4) New starting compound: o-Xylene => 2-Methylbenzyl alcohol. Reaction R05442. No gene is listed for this step.
5) 2-Methylbenzyl alcohol => 2-Methylbenzaldehyde. 2-Methylbenzyl alcohol + NAD+ <=> 2-Methylbenzaldehyde + NADH + H+ (R05348, EC 1.1.1.90). Catalysed by aryl-alcohol dehydrogenase: SC9B5.09, SC6A5.31c.
6) 2-Methylbenzaldehyde => o-Toluate. 2-Methylbenzaldehyde + NADP+ + H2O <=> o-Toluate + NADPH + H+ (R05663, EC 1.2.1.28). Catalysed by benzaldehyde dehydrogenase (NAD): SC6D11.32c.
7) New starting compound: m-Xylene => 3-Methylbenzyl alcohol. Reaction R05443. No gene is listed for this step.
8) 3-Methylbenzyl alcohol => 3-Methylbenzaldehyde. 3-Methylbenzyl alcohol + NAD+ <=> 3-Methylbenzaldehyde + NADH + H+ (R05347, EC 1.1.1.90). Catalysed by aryl-alcohol dehydrogenase: SC9B5.09, SC6A5.31c.
9) 3-Methylbenzaldehyde => m-Methylbenzoate. 3-Methylbenzaldehyde + NADP+ + H2O <=> m-Methylbenzoate + NADPH + H+ (R05664, EC 1.2.1.28). Catalysed by benzaldehyde dehydrogenase (NAD): SC6D11.32c.

Trans-cinnamate degradation, trans-cinnamate => acetyl-CoA (module M00545, partly present):
1) trans-Cinnamate => cis-3-(3-Carboxyethenyl)-3,5-cyclohexadiene-1,2-diol. trans-Cinnamate + Oxygen + NADH + H+ <=> cis-3-(3-Carboxyethenyl)-3,5-cyclohexadiene-1,2-diol + NAD+ (R06783, EC 1.14.12.19). Catalysed by 3-phenylpropionate/trans-cinnamate dioxygenase ferredoxin reductase component: SC2C1A.02c (SCO2106), SC7A8.08c (SCO2469), SC4B10.18c (SCO7117); 3-phenylpropionate/trans-cinnamate dioxygenase ferredoxin component: SCC22.05c (SCO1923).
2) cis-3-(3-Carboxyethenyl)-3,5-cyclohexadiene-1,2-diol => trans-2,3-Dihydroxycinnamate. Reaction R06785. No gene is listed for this step.
3) From the substrate of step 1: trans-Cinnamate => trans-3-Hydroxycinnamate. Reaction R06781. No gene is listed for this step.
4) trans-3-Hydroxycinnamate => trans-2,3-Dihydroxycinnamate. trans-3-Hydroxycinnamate + Oxygen + NADH + H+ <=> trans-2,3-Dihydroxycinnamate + H2O + NAD+ (R06787, EC 1.14.13.127). Catalysed by 3-(3-hydroxy-phenyl)propionate hydroxylase: SC4H8.12c (SCO5773).
5) trans-2,3-Dihydroxycinnamate => 2-Hydroxy-6-ketononatrienedioate. Reaction R06788. No gene is listed for this step.
6) 2-Hydroxy-6-ketononatrienedioate => 2-Hydroxy-2,4-pentadienoate. Reaction R06789. No gene is listed for this step.
7) 2-Hydroxy-2,4-pentadienoate => 4-Hydroxy-2-oxopentanoate. 2-Hydroxy-2,4-pentadienoate + H2O <=> 4-Hydroxy-2-oxopentanoate (R02601, EC 4.2.1.80). Catalysed by 2-keto-4-pentenoate hydratase: SCP1.299, SCP1.55c.
8) 4-Hydroxy-2-oxopentanoate => Acetaldehyde. Acetaldehyde + Pyruvate <=> 4-Hydroxy-2-oxopentanoate (R00750, EC 4.1.3.39). Catalysed by 4-hydroxy 2-oxovalerate aldolase: SCP1.301, SCP1.53c.
9) Acetaldehyde => Acetyl-CoA. Acetaldehyde + CoA + NAD+ <=> Acetyl-CoA + NADH + H+ (R00228, EC 1.2.1.10). Catalysed by acetaldehyde dehydrogenase: SCP1.300, SCP1.54c.

Toluene degradation, toluene => benzoate (module M00538, partly present):
1) Toluene => Benzyl alcohol. Reaction R02550. No gene is listed for this step.
2) Benzyl alcohol => Benzaldehyde. Benzyl alcohol + NAD+ <=> Benzaldehyde + NADH + H+ (R01763, EC 1.1.1.90). Catalysed by aryl-alcohol dehydrogenase: SC9B5.09, SC6A5.31c.
3) Benzaldehyde => Benzoate. Benzaldehyde + NAD+ + H2O <=> Benzoate + NADH + H+ (R01419, EC 1.2.1.28). Catalysed by benzaldehyde dehydrogenase (NAD): SC6D11.32c.

Further reactions:
2-Hydroxymuconate <=> gamma-Oxalocrotonate (R03966, EC 5.3.2.6). Catalysed by 4-oxalocrotonate tautomerase: SCD31.07 (SCO4682).
2-Hydroxy-5-methyl-cis,cis-muconate <=> 2-Oxo-5-methyl-cis-muconate (R05389, EC 5.3.2.6). Catalysed by 4-oxalocrotonate tautomerase: SCD31.07.
5-Carboxymethyl-2-hydroxymuconate <=> 5-Carboxy-2-oxohept-3-enedioate (R04379, EC 5.3.3.10). Catalysed by 5-carboxymethyl-2-hydroxymuconate isomerase: SC10B7.20c (SCO2225).
2-Oxo-2,3-dihydrofuran-5-acetate => 3-Oxoadipate. 2-Oxo-2,3-dihydrofuran-5-acetate + H2O <=> 3-Oxoadipate (R02991, EC 3.1.1.24). Catalysed by 3-oxoadipate enol-lactonase / 4-carboxymuconolactone decarboxylase: SC3A7.07 (SCO6339), SC4C6.07c (SCO6697).
3,4-Dihydroxybenzoate => 3-Carboxy-cis,cis-muconate. 3,4-Dihydroxybenzoate + Oxygen <=> 3-Carboxy-cis,cis-muconate (R01631, EC 1.13.11.3). Catalysed by protocatechuate 3,4-dioxygenase, alpha subunit: SC4C6.09c (SCO6699); protocatechuate 3,4-dioxygenase, beta subunit: SC4C6.10c (SCO6700).
3-Carboxy-cis,cis-muconate => 2-Carboxy-2,5-dihydro-5-oxofuran-2-acetate. 2-Carboxy-2,5-dihydro-5-oxofuran-2-acetate <=> 3-Carboxy-cis,cis-muconate (R03307, EC 5.5.1.2). Catalysed by 3-carboxy-cis,cis-muconate cycloisomerase: SC4C6.08c (SCO6698).
2-Carboxy-2,5-dihydro-5-oxofuran-2-acetate => 2-Oxo-2,3-dihydrofuran-5-acetate. 2-Carboxy-2,5-dihydro-5-oxofuran-2-acetate <=> 2-Oxo-2,3-dihydrofuran-5-acetate + CO2 (R03470, EC 4.1.1.44). Catalysed by 4-carboxymuconolactone decarboxylase: SCH18.08 (SCO3871); 3-oxoadipate enol-lactonase / 4-carboxymuconolactone decarboxylase: SC3A7.07, SC4C6.07c.
4-Hydroxybenzoate => 3,4-Dihydroxybenzoate. 4-Hydroxybenzoate + Oxygen + NADPH + H+ <=> 3,4-Dihydroxybenzoate + NADP+ + H2O (R01298, EC 1.14.13.2). Catalysed by p-hydroxybenzoate 3-monooxygenase: SCBAC36F5.19 (SCO1308), SCE25.25c (SCO3084).
3-Hydroxybenzaldehyde => 3-Hydroxybenzoate. 3-Hydroxybenzaldehyde + NAD+ + H2O <=> 3-Hydroxybenzoate + NADH + H+ (R07667, EC 1.2.1.28). Catalysed by benzaldehyde dehydrogenase (NAD): SC6D11.32c.
Phenol => 4-Hydroxybenzoate. 4-Hydroxybenzoate <=> Phenol + CO2 (R01238, EC 4.1.1.61). Catalysed by flavin prenyltransferase: SCD69.12 (SCO4492).
epsilon-Caprolactone => 6-Hydroxyhexanoic acid. epsilon-Caprolactone + H2O <=> 6-Hydroxyhexanoic acid (R03751, EC 3.1.1.17). Catalysed by gluconolactonase: SCF11.04 (SCO0524).
Adipate semialdehyde => Adipate. Adipate semialdehyde + NADP+ + H2O <=> Adipate + NADPH + H+ (R05099, EC 1.2.1.4). Catalysed by NADP-dependent aldehyde dehydrogenase: SCI39.18c (SCO1871).
3-(3-Hydroxyphenyl)propanoic acid => 3-(2,3-Dihydroxyphenyl)propanoate. 3-(3-Hydroxyphenyl)propanoic acid + Oxygen + NADH + H+ <=> 3-(2,3-Dihydroxyphenyl)propanoate + H2O + NAD+ (R06786, EC 1.14.13.127). Catalysed by 3-(3-hydroxy-phenyl)propionate hydroxylase: SC4H8.12c.
Phenylpropanoate => cis-3-(Carboxy-ethyl)-3,5-cyclo-hexadiene-1,2-diol. Phenylpropanoate + Oxygen + NADH + H+ <=> cis-3-(Carboxy-ethyl)-3,5-cyclo-hexadiene-1,2-diol + NAD+ (R06782, EC 1.14.12.19). Catalysed by 3-phenylpropionate/trans-cinnamate dioxygenase ferredoxin reductase component: SC2C1A.02c, SC7A8.08c, SC4B10.18c; 3-phenylpropionate/trans-cinnamate dioxygenase ferredoxin component: SCC22.05c.
1-Hydroxymethylnaphthalene => 1-Naphthaldehyde. 1-Hydroxymethylnaphthalene + NAD+ <=> 1-Naphthaldehyde + NADH + H+ (R06917, EC 1.1.1.1). Catalysed by S-(hydroxymethyl)glutathione dehydrogenase / alcohol dehydrogenase: SCI30A.26c (SCO1705); alcohol dehydrogenase, propanol-preferring: SCJ12.11c (SCO0199), SC9H11.16c. (SCO7362).
(2-Naphthyl)methanol => 2-Naphthaldehyde. (2-Naphthyl)methanol + NAD+ <=> 2-Naphthaldehyde + NADH + H+ (R06927, EC 1.1.1.1). Catalysed by S-(hydroxymethyl)glutathione dehydrogenase / alcohol dehydrogenase: SCI30A.26c; alcohol dehydrogenase, propanol-preferring: SCJ12.11c, SC9H11.16c..
